One subsystem of AGORA2 Salmonella enterica subsp enterica serovar Typhi str CR0044, a genome-scale metabolic model of Salmonella enterica subsp enterica serovar Typhi str CR0044, version 2.01: 19 reactions and 26 genes.

reaction | equation | compartment | EC | gene rule | PMID
ATP phosphoribosyltransferase | ATP + 5-Phospho-alpha-D-ribose 1-diphosphate -> Diphosphate + 1-(5-Phosphoribosyl)-ATP | cytosol | 2.4.2.17 | 1176488.3.1972_1.peg | -
phosphoribosyl-ATP pyrophosphatase | Water + 1-(5-Phosphoribosyl)-ATP -> proton + Diphosphate + 1-(5-Phosphoribosyl)-AMP | cytosol | 3.6.1.31 | 1176488.3.1979_5_4.peg | -
phosphoribosyl-AMP cyclohydrolase | Water + 1-(5-Phosphoribosyl)-AMP -> 1-(5-Phosphoribosyl)-5-[(5-phosphoribosylamino)methylideneamino]imidazole-4-carboxamide | cytosol | 3.5.4.19 | 1176488.3.1979_5_4.peg | -
1-(5-phosphoribosyl)-5-[(5-phosphoribosylamino)methylideneamino)imidazole-4-carboxamide isomerase | 1-(5-Phosphoribosyl)-5-[(5-phosphoribosylamino)methylideneamino]imidazole-4-carboxamide <-> 5-[(5-phospho-1-deoxyribulos-1-ylamino)methylideneamino]-1-(5-phosphoribosyl)imidazole-4-carboxamide | cytosol | 5.3.1.16 | 1176488.3.1977_6.peg | -
Imidazole-glycerol-3-phosphate synthase | L-glutamine + 5-[(5-phospho-1-deoxyribulos-1-ylamino)methylideneamino]-1-(5-phosphoribosyl)imidazole-4-carboxamide -> 5-Amino-1-(5-Phospho-D-ribosyl)imidazole-4-carboxamide + D-erythro-1-(Imidazol-4-yl)glycerol 3-phosphate + L-glutamate + proton | cytosol | 2.4.2.- | 1176488.3.1976_7.peg | -
imidazoleglycerol-phosphate dehydratase | D-erythro-1-(Imidazol-4-yl)glycerol 3-phosphate -> Water + 3-(Imidazol-4-yl)-2-oxopropyl phosphate | cytosol | 4.2.1.19 | 1176488.3.1975_11_8.peg | -
Histidinol-phosphate aminotransferase (EC 2.6.1.9) | 2-Oxoglutarate + L-Histidinol phosphate <-> L-glutamate + 3-(Imidazol-4-yl)-2-oxopropyl phosphate | cytosol | 2.6.1.9 | 1176488.3.1974_9.peg | -
histidinol-phosphatase | Water + L-Histidinol phosphate -> L-Histidinol + hydrogenphosphate | cytosol | 3.1.3.15 | 1176488.3.1975_11_8.peg | -
histidinol dehydrogenase | Water + L-Histidinol + 2 Nicotinamide adenine dinucleotide -> 3 proton + L-histidine + 2 Nicotinamide adenine dinucleotide - reduced | cytosol | 1.1.1.23 | 1176488.3.1973_15.peg | -
Histidase | L-histidine -> Ammonium + Urocanate | cytosol | 4.3.1.3 | Y3Y_RS0120590 or WP_001095232.1 | -
Urocanase | Water + Urocanate -> 4-Imidazolone-5-propanoate | cytosol | 4.2.1.49 | WP_000652617.1 or Y3Y_RS0120595 | -
Imidazolonepropionase | 4-Imidazolone-5-propanoate + Water -> N-Formimidoyl-L-glutamate + proton | cytosol | 3.5.2.7 | Y3Y_RS0119905 or WP_001249497.1 | -
formimidoylglutamase | N-Formimidoyl-L-glutamate + Water + proton -> Formamide + L-glutamate | cytosol | 3.5.3.8 | Y3Y_RS0119910 or Y3Y_RS0113990 | -
Histidine Decarboxylase | proton + L-histidine -> Carbon dioxide + Histamine | cytosol | 4.1.1.22, 4.1.1.28 | WP_001005543.1 or Y3Y_RS0118560 | -
L-histidinol:NAD+ oxidoreductase | L-Histidinol + Nicotinamide adenine dinucleotide <-> proton + L-Histidinal + Nicotinamide adenine dinucleotide - reduced | cytosol | - | (WP_000009629.1 or Y3Y_RS0109615) or (Y3Y_RS0109615 or WP_000009629.1) | -
L-histidinal:NAD+ oxidoreductase | Water + L-Histidinal + Nicotinamide adenine dinucleotide -> 2 proton + L-histidine + Nicotinamide adenine dinucleotide - reduced | cytosol | - | (WP_000009629.1 or Y3Y_RS0109615) or (WP_000009629.1 or Y3Y_RS0109615) | -
Imidazole Acetaldeyde Dehydrogenase | Water + imidazole-4-acetaldehyde + Nicotinamide adenine dinucleotide -> 2 proton + imidazol-4-ylacetate + Nicotinamide adenine dinucleotide - reduced | cytosol | 1.2.1.3 | WP_001097666.1 or WP_000183998.1 or WP_000153505.1 or WP_001075647.1 or Y3Y_RS0111850 | -
iad[c] amidohydrolase | Water + Indole-3-acetamide -> indole-3-acetate + Ammonium | cytosol | 3.5.1.4 | Y3Y_RS0114655 | -
N-Formyl-L-aspartate amidohydrolase | Water + N-Formyl-L-aspartate <-> L-aspartate + Formate | cytosol | - | Y3Y_RS0115650 | -

Subsystem: Histidine metabolism